Methane metabolism in an organism or community that the file does not name
Subsystem of Mycoplasmoidaceae_MAG_05__testmultiplegenomes_RAST_fbamodel_SEED_model (TheMEMOLab/SalmonMicrobialGenomeAtlas_SMGA), a genome-scale metabolic model of an organism or community that the file does not name. It holds 3 reactions and 4 genes.
The model file names no subsystems; reactions are grouped by the subsystem or pathway that their identifiers have in BiGG, VMH, KEGG or MetaCyc, so a group may be only a fragment of its pathway.

reaction | equation | compartment | EC | gene rule | PMID
rxn00545_c0: ATP:D-fructose-6-phosphate 1-phosphotransferase | ATP + D-fructose-6-phosphate => ADP + H+ + D-fructose-1,6-bisphosphate | cytosol_0 | 2.7.1.11 | Mycoplasmoidaceae_MAG_05__testmultiplegenomes.RAST.CDS.645 or Mycoplasmoidaceae_MAG_05__testmultiplegenomes.RAST.CDS.646 | -
rxn00786_c0: D fructose 1 6 bisphosphate D glyceraldehyde 3 phosphate lyase glycerone phosphate forming | D-fructose-1,6-bisphosphate <=> Glycerone-phosphate + Glyceraldehyde3-phosphate | cytosol_0 | 4.1.2.13 | Mycoplasmoidaceae_MAG_05__testmultiplegenomes.RAST.CDS.195 or Mycoplasmoidaceae_MAG_05__testmultiplegenomes.RAST.CDS.196 | -
rxn04791_c0: S-(hydroxymethyl)glutathione synthase | GSH + Formaldehyde <=> S-(Hydroxymethyl)glutathione | cytosol_0 | 4.4.1.22 | unknown gene | -

Genes: Mycoplasmoidaceae_MAG_05__testmultiplegenomes.RAST.CDS.645, Mycoplasmoidaceae_MAG_05__testmultiplegenomes.RAST.CDS.646, Mycoplasmoidaceae_MAG_05__testmultiplegenomes.RAST.CDS.195, Mycoplasmoidaceae_MAG_05__testmultiplegenomes.RAST.CDS.196